Phosphatidylcholine in Aspergillus niger
Subsystem of all_models_refined (auz107/DS_Lab), a genome-scale metabolic model of Aspergillus niger. It holds 10 reactions.

1. Glycerol-3-phosphate acyltransferase (908)
   0.01 Dodecanoyl-[acp] + 0.044 Tetradecanoyl-[acp] + 0.077 Tetradecenoyl-[acp] + 0.224 Hexadecanoyl-[acp] + 0.039 Hexadecenoyl-[acp] + 0.018 Hexadecadienoyl-[acp] + 0.048 Heptadecanoyl-[acp] + 0.068 Octadecanoyl-[acp] + 0.131 Octadecenoyl-[acp] + 0.308 Octadecadienoyl-[acp] + 0.021 Octadecatrienoyl-[acp] + 0.012 Eicosanoyl-[acp] + Glycerol 3-phosphate → Acyl-carrier protein + 1-acyl-sn-glycerol-3-phosphate used for phosphatidylcholine

2. 1-acylglycerol-3-phosphate acyltransferase (911)
   0.01 Dodecanoyl-[acp] + 0.044 Tetradecanoyl-[acp] + 0.077 Tetradecenoyl-[acp] + 0.224 Hexadecanoyl-[acp] + 0.039 Hexadecenoyl-[acp] + 0.018 Hexadecadienoyl-[acp] + 0.048 Heptadecanoyl-[acp] + 0.068 Octadecanoyl-[acp] + 0.131 Octadecenoyl-[acp] + 0.308 Octadecadienoyl-[acp] + 0.021 Octadecatrienoyl-[acp] + 0.012 Eicosanoyl-[acp] + 1-acyl-sn-glycerol-3-phosphate used for phosphatidylcholine → Acyl-carrier protein + Phosphatidate used for phosphatidylcholine

3. Cdp-diacylglycerol synthetase (phosphatidate cytidylyltransferase ) (912)
   CTP + Phosphatidate used for phosphatidylcholine ⇌ Cdp-diacylglycerol used for phosphatidylcholine + Pyrophosphate

4. Phosphatidylserine synthase (913)
   Cdp-diacylglycerol used for phosphatidylcholine + L-Serine ⇌ CMP + Phosphatidylserine used for phosphatidylcholine

5. Phosphatidylserine decarboxylase (914)
   Phosphatidylserine used for phosphatidylcholine → CO2 + Phosphatidylethanolamine used for phosphatidylcholine

6. Phosphatidylethanolamine N-methyltransferase (915)
   Phosphatidylethanolamine used for phosphatidylcholine + S-Adenosyl-L-methionine, S-Adenosyl-L-methionine; Acylcarnitine → Phosphatidyl-N-methylethanolamine + S-Adenosyl-L-homocysteine

7. Methylene-fatty-acyl-phospholipid synthase (916)
   Phosphatidyl-N-methylethanolamine + S-Adenosyl-L-methionine, S-Adenosyl-L-methionine; Acylcarnitine → Phosphatidyl-N-dimethylethanolamine + S-Adenosyl-L-homocysteine

8. Methylene-fatty-acyl-phospholipid synthase (917)
   Phosphatidyl-N-dimethylethanolamine + S-Adenosyl-L-methionine, S-Adenosyl-L-methionine; Acylcarnitine → Phosphatidylcholine + S-Adenosyl-L-homocysteine

9. Glycerol-3-phosphate acyltransferase (909)
   0.01 Dodecanoyl-[acp] + 0.044 Tetradecanoyl-[acp] + 0.077 Tetradecenoyl-[acp] + 0.224 Hexadecanoyl-[acp] + 0.039 Hexadecenoyl-[acp] + 0.018 Hexadecadienoyl-[acp] + 0.048 Heptadecanoyl-[acp] + 0.068 Octadecanoyl-[acp] + 0.131 Octadecenoyl-[acp] + 0.308 Octadecadienoyl-[acp] + 0.021 Octadecatrienoyl-[acp] + 0.012 Eicosanoyl-[acp] + Glycerone phosphate → Acyl-carrier protein + 1-acyl-sn-glycerone phosphate used for phosphatidylcholine

10. Acyldihydroxyacetonephosphate reductase/ acylglycerone-phosphate reductase (910)
   NADPH + 1-acyl-sn-glycerone phosphate used for phosphatidylcholine → NADP(+) + 1-acyl-sn-glycerol-3-phosphate used for phosphatidylcholine